AGORA 1.03 Clostridium butyricum DSM 10702: Peptide metabolism
Organism: Clostridium butyricum DSM 10702
18 reactions and 4 genes.

- L-alanyl-L-aspartate + H2O ⇌ L-alanine + L-aspartate(1-) in the cytosol. Hydrolysis of L-alanyl-L-aspartate, encoded by g.31994.CDS.984 or g.31994.CDS.155 or (g.31994.CDS.265 or g.31994.CDS.2267).
- L-alanyl-L-glutamine + H2O ⇌ L-alanine + L-glutamine in the cytosol. Hydrolysis of L-alanyl-L-glutamine, encoded by g.31994.CDS.984 or g.31994.CDS.155 or (g.31994.CDS.265 or g.31994.CDS.2267).
- L-alanyl-L-glutamate + H2O ⇌ L-alanine + L-glutamate(1-) in the cytosol. Hydrolysis of L-alanyl-L-glutamate, encoded by g.31994.CDS.984 or g.31994.CDS.155 or (g.31994.CDS.265 or g.31994.CDS.2267).
- L-alanylglycine + H2O ⇌ L-alanine + Glycine in the cytosol. Hydrolysis of L-alanylglycine, encoded by g.31994.CDS.984 or g.31994.CDS.155 or (g.31994.CDS.265 or g.31994.CDS.2267).
- L-alanyl-L-histidine + H2O ⇌ L-alanine + L-histidine in the cytosol. Hydrolysis of L-alanyl-L-histidine, encoded by g.31994.CDS.984 or g.31994.CDS.155 or (g.31994.CDS.265 or g.31994.CDS.2267).
- L-alanyl-L-leucine + H2O ⇌ L-alanine + L-leucine in the cytosol. Hydrolysis of L-alanyl-L-leucine, encoded by g.31994.CDS.984 or g.31994.CDS.155 or (g.31994.CDS.265 or g.31994.CDS.2267).
- L-alanyl-L-threonine + H2O ⇌ L-alanine + L-threonine in the cytosol. Hydrolysis of L-alanyl-L-threonine, encoded by g.31994.CDS.984 or g.31994.CDS.155 or (g.31994.CDS.265 or g.31994.CDS.2267).
- H2O + L-methionyl-L-alanine ⇌ L-alanine + L-methionine in the cytosol. Hydrolysis of L-methionyl-L-alanine, encoded by (g.31994.CDS.265 or g.31994.CDS.2267) or g.31994.CDS.984 or g.31994.CDS.155.
- Glycyl-L-methionine + H2O ⇌ Glycine + L-methionine in the cytosol. Hydrolysis of Glycyl-L-methionine, encoded by g.31994.CDS.984 or g.31994.CDS.155 or (g.31994.CDS.265 or g.31994.CDS.2267).
- Glycyl-L-asparagine + H2O ⇌ L-asparagine + Glycine in the cytosol. Hydrolysis of Glycyl-L-asparagine, encoded by g.31994.CDS.984 or g.31994.CDS.155 or (g.31994.CDS.265 or g.31994.CDS.2267).
- Glycyl-L-aspartate + H2O ⇌ L-aspartate(1-) + Glycine in the cytosol. Hydrolysis of Glycyl-L-aspartate, encoded by g.31994.CDS.984 or g.31994.CDS.155 or (g.31994.CDS.265 or g.31994.CDS.2267).
- Glycyl-L-glutamine + H2O ⇌ L-glutamine + Glycine in the cytosol. Hydrolysis of Glycyl-L-glutamine, encoded by g.31994.CDS.984 or g.31994.CDS.155 or (g.31994.CDS.265 or g.31994.CDS.2267).
- Glycyl-L-glutamate + H2O ⇌ L-glutamate(1-) + Glycine in the cytosol. Hydrolysis of Glycyl-L-glutamate, encoded by g.31994.CDS.984 or g.31994.CDS.155 or (g.31994.CDS.265 or g.31994.CDS.2267).
- Glycylleucine + H2O ⇌ Glycine + L-leucine in the cytosol. Hydrolysis of Glycylleucine (EC 3.4.11.2), encoded by g.31994.CDS.984 or g.31994.CDS.155 or (g.31994.CDS.265 or g.31994.CDS.2267).
- Glycylphenylalanine + H2O ⇌ Glycine + L-phenylalanine in the cytosol. Hydrolysis of Glycylphenylalanine (EC 3.4.11.2, 3.4.13), encoded by g.31994.CDS.984 or g.31994.CDS.155 or (g.31994.CDS.265 or g.31994.CDS.2267).
- Glycylproline + H2O ⇌ Glycine + L-proline in the cytosol. Hydrolysis of Prolylglycine (EC 3.4.13.18), encoded by g.31994.CDS.984 or g.31994.CDS.155 or (g.31994.CDS.265 or g.31994.CDS.2267).
- Glycyl-L-tyrosine + H2O ⇌ Glycine + L-tyrosine in the cytosol. Hydrolysis of Glycyl-L-tyrosine, encoded by g.31994.CDS.984 or g.31994.CDS.155 or (g.31994.CDS.265 or g.31994.CDS.2267).
- Gly-Cys + H2O → L-cysteine + Glycine in the cytosol. Gly-Cys aminopeptidase, encoded by g.31994.CDS.984 or g.31994.CDS.155 or (g.31994.CDS.265 or g.31994.CDS.2267).

Genes: g.31994.CDS.984, g.31994.CDS.155, g.31994.CDS.265, g.31994.CDS.2267